One subsystem of iMb5G_B1 (SBRG/bigg_models_data), a genome-scale metabolic model of an organism or community that the file does not name: 3 reactions and 4 genes.

1. acetolactate synthase, EC 2.2.1.6
   H+ + 2 pyruvate => CO2 + (S)-2-acetolactate  (cytoplasm)
   Genes: (METBU_RS0111265) or (METBU_RS0111270)

2. ketol-acid reductoisomerase (2,3-dihydroxy-3-methylbutanoate), EC 1.1.1.86
   H+ + NADPH + (S)-2-acetolactate => NADP+ + 2,3-dihydroxy-3-methylbutanoate  (cytoplasm)
   Genes: METBU_RS0111260

3. dihydroxy-acid dehydratase (2,3-dihydroxy-3-methylbutanoate), EC 4.2.1.9
   2,3-dihydroxy-3-methylbutanoate => H2O + 3-methyl-2-oxobutanoate  (cytoplasm)
   Genes: METBU_RS0105850

Subsystem: L-valine biosynthesis